Organism: Mus musculus
Category: Metabolic
Propagated by homology from PW034494

Summary:
A triglyceride (TG, triacylglycerol, TAG, or triacylglyceride) is an ester derived from glycerol and three fatty acids. Triglycerides are the main constituents of body fat in humans and other animals, as well as vegetable fat. They are also present in the blood to enable the bidirectional transference of adipose fat and blood glucose from the liver, and are a major component of human skin oils (Wikipedia). De novo biosynthesis of triglycerides is also known as the phosphatidic acid pathway, and it is mainly associated with the liver and adipose tissue. All membrane-localized enzymes are coloured dark green in the image. First, dihydroxyacetone phosphate (or glycerone phosphate) from glycolysis is used by the cytosolic enzyme glycerol-3-phosphate dehydrogenase [NAD(+)] to synthesize sn-glycerol 3-phosphate. Second, the mitochondrial outer membrane enzyme glycerol-3-phosphate acyltransferase esterifies an acyl-group to the sn-1 position of sn-glycerol 3-phosphate to form 1-acyl-sn-glycerol 3-phosphate (lysophosphatidic acid or LPA). The next three steps are localized to the endoplasmic reticulum membrane. The enzyme 1-acyl-sn-glycerol-3-phosphate acyltransferase converts LPA into phosphatidic acid (1,2-diacyl-sn-glycerol 3-phosphate) by esterifying an acyl-group to the sn-2 position of the glycerol backbone. Next, magnesium-dependent phosphatidate phosphatase catalyzes the conversion of phosphatidic acid into diacylglycerol. Last, the enzyme diacylglycerol O-acyltransferase synthesizes triacylglycerol from diacylglycerol and a fatty acyl-CoA.

Proteins:
Diacylglycerol O-acyltransferase 1 (Dgat1, Q9Z2A7); Glycerol-3-phosphate acyltransferase 1, mitochondrial (Gpam, Q61586); Phosphatidate phosphatase LPIN1 (Lpin1, Q91ZP3); 1-acyl-sn-glycerol-3-phosphate acyltransferase beta (Agpat2, Q8K3K7); Glycerol-3-phosphate dehydrogenase [NAD(+)], cytoplasmic (Gpd1, P13707)

Metabolites:
Coenzyme A; DG(19:0/i-24:0/0:0); Dihydroxyacetone phosphate; Glycerol 3-phosphate; Hydrogen Ion; Isopentadecanoyl-CoA; Isotetracosanoyl-CoA; LPA(19:0/0:0); NAD; NADH; Nonadecanoyl-CoA; PA(19:0/i-24:0); Phosphate; TG(19:0/i-24:0/i-15:0); Water

Reactions:
1. NADH + Dihydroxyacetone phosphate + Hydrogen Ion => NAD + Glycerol 3-phosphate; catalysed by Glycerol-3-phosphate dehydrogenase [NAD(+)], cytoplasmic (Gpd1)
2. Nonadecanoyl-CoA + Glycerol 3-phosphate => Coenzyme A + LPA(19:0/0:0); catalysed by Glycerol-3-phosphate acyltransferase 1, mitochondrial (Gpam)
3. Transport: LPA(19:0/0:0) [Mitochondrial Outer Membrane] => LPA(19:0/0:0) [Endoplasmic Reticulum Membrane]
4. Isotetracosanoyl-CoA + LPA(19:0/0:0) => Coenzyme A + PA(19:0/i-24:0); catalysed by 1-acyl-sn-glycerol-3-phosphate acyltransferase beta (Agpat2)
5. Water + PA(19:0/i-24:0) => DG(19:0/i-24:0/0:0) + Phosphate; catalysed by Phosphatidate phosphatase LPIN1 (Lpin1)
6. DG(19:0/i-24:0/0:0) + Isopentadecanoyl-CoA => Coenzyme A + TG(19:0/i-24:0/i-15:0); catalysed by Diacylglycerol O-acyltransferase 1 (Dgat1)

Linked pathways:
Glycolysis via Dihydroxyacetone phosphate

References:
PMID 8944226

Pathway: De Novo Triacylglycerol Biosynthesis TG(19:0/i-24:0/i-15:0) (SMP0101769, PW102809)